AGORA 1.03 Dorea longicatena DSM 13814: Histidine metabolism
Organism: Dorea longicatena DSM 13814
12 reactions and 11 genes.

- ATP + 5-Phospho-alpha-D-ribose 1-diphosphate => Diphosphate + 1-(5-Phosphoribosyl)-ATP in the cytosol. ATP phosphoribosyltransferase (EC 2.4.2.17), encoded by 411462.6.peg.425 and 411462.6.peg.426.
- H2O + 1-(5-Phosphoribosyl)-ATP => H+ + Diphosphate + 1-(5-Phosphoribosyl)-AMP in the cytosol. phosphoribosyl-ATP pyrophosphatase (EC 3.6.1.31), encoded by 411462.6.peg.429.
- H2O + 1-(5-Phosphoribosyl)-AMP => 1-(5-Phosphoribosyl)-5-[(5-phosphoribosylamino)methylideneamino]imidazole-4-carboxamide in the cytosol. phosphoribosyl-AMP cyclohydrolase (EC 3.5.4.19), encoded by 411462.6.peg.429.
- 1-(5-Phosphoribosyl)-5-[(5-phosphoribosylamino)methylideneamino]imidazole-4-carboxamide <=> 5-[(5-phospho-1-deoxyribulos-1-ylamino)methylideneamino]-1-(5-phosphoribosyl)imidazole-4-carboxamide in the cytosol. 1-(5-phosphoribosyl)-5-[(5-phosphoribosylamino)methylideneamino)imidazole-4-carboxamide isomerase (EC 5.3.1.16), encoded by 411462.6.peg.184.
- L-glutamine + 5-[(5-phospho-1-deoxyribulos-1-ylamino)methylideneamino]-1-(5-phosphoribosyl)imidazole-4-carboxamide => 5-Amino-1-(5-Phospho-D-ribosyl)imidazole-4-carboxamide + D-erythro-1-(Imidazol-4-yl)glycerol 3-phosphate + L-glutamate(1-) + H+ in the cytosol. Imidazole-glycerol-3-phosphate synthase (EC 2.4.2.-, 4.1.3.-, 4.3.2.), encoded by 411462.6.peg.1903 or 411462.6.peg.791.
- D-erythro-1-(Imidazol-4-yl)glycerol 3-phosphate => H2O + 3-(Imidazol-4-yl)-2-oxopropyl phosphate in the cytosol. imidazoleglycerol-phosphate dehydratase (EC 4.2.1.19), encoded by 411462.6.peg.428.
- 2-Oxoglutarate + L-Histidinol phosphate <=> L-glutamate(1-) + 3-(Imidazol-4-yl)-2-oxopropyl phosphate in the cytosol. Histidinol-phosphate aminotransferase (EC 2.6.1.9), encoded by 411462.6.peg.2708.
- H2O + L-Histidinol phosphate => L-Histidinol + phosphate in the cytosol. histidinol-phosphatase (EC 3.1.3.15), encoded by 411462.6.peg.1438.
- H2O + L-Histidinol + 2 NAD+ => 3 H+ + L-histidine + 2 NADH in the cytosol. histidinol dehydrogenase (EC 1.1.1.23), encoded by 411462.6.peg.427.
- L-Histidinol + NAD+ <=> H+ + L-Histidinal + NADH in the cytosol. L-histidinol:NAD+ oxidoreductase, encoded by 411462.6.peg.427.
- H2O + L-Histidinal + NAD+ => 2 H+ + L-histidine + NADH in the cytosol. L-histidinal:NAD+ oxidoreductase, encoded by 411462.6.peg.427.
- H2O + imidazole-4-acetaldehyde + NAD+ => 2 H+ + imidazol-4-ylacetate + NADH in the cytosol. Imidazole Acetaldeyde Dehydrogenase (EC 1.2.1.3), encoded by 411462.6.peg.64.